AGORA2 Pseudomonas aeruginosa DQ8: Vitamin B12 metabolism
Organism: Pseudomonas aeruginosa DQ8
33 reactions and 32 genes.
Reactions are grouped by the subsystem they have in other AGORA2 strains.

1. Cobinamide adenyltransferase (CBIAT), EC 2.5.1.17
   ATP + Cobinamide + H+ ⇌ Adenosyl cobinamide + triphosphate(5-)  (cytoplasm)
   Genes: B350_RS0100230

2. Adenosyl cobinamide kinase (ADOCBIK), EC 2.7.1.156
   Adenosyl cobinamide + ATP → Adenosyl cobinamide phosphate + ADP + H+  (cytoplasm)
   Genes: B350_RS0100200

3. Adenosyl cobinamide phosphate guanyltransferase (ACBIPGT), EC 2.7.1.156
   Adenosyl cobinamide phosphate + GTP + H+ → Adenosine-GDP-cobinamide + Diphosphate  (cytoplasm)
   Genes: 1211113.3.40_35.peg

4. Adenosylcobalamin 5-phosphate synthase (ADOCBLS), EC 3.1.3.73
   Adenosine-GDP-cobinamide + N1-(alpha-D-ribosyl)-5,6-dimethylbenzimidazole → Adenosylcobalamin + GMP + H+  (cytoplasm)
   Genes: 1211113.3.36_37.peg

5. cob(I)alamin adenosyltransferase (CBLAT), EC 2.5.1.17
   ATP + Cob(I)alamin + H+ ⇌ Adenosylcobalamin + triphosphate(5-)  (cytoplasm)

6. Adenosyl cobinamide kinase (GTP) (ADOCBIK2), EC 2.7.1.156
   Adenosyl cobinamide + GTP → Adenosyl cobinamide phosphate + GDP + H+  (cytoplasm)
   Genes: B350_RS0100200

7. precorrin-3B C17-methyltransferase (CPC3MT), EC 2.1.1.131
   S-Adenosyl-L-methionine + cobalt-precorrin 3 → S-Adenosyl-L-homocysteine + cobalt-precorrin 4  (cytoplasm)
   Genes: 1211113.3.1125_9.peg or 1211113.3.277_9.peg

8. S adenosyl L methionine precorrin 1 C methyltransferase (P1CM)
   S-Adenosyl-L-methionine + Precorrin 1 ⇌ S-Adenosyl-L-homocysteine + dihydrosirohydrochlorin  (cytoplasm)
   Genes: B350_RS0121545 or B350_RS0117195 or B350_RS0125790

9. S adenosyl L methionine uroporphyrinogen III C methyltransferase (UPP3MT3)
   S-Adenosyl-L-methionine + Uroporphyrinogen III ⇌ S-Adenosyl-L-homocysteine + H+ + Precorrin 1  (cytoplasm)
   Genes: B350_RS0125790 or B350_RS0117195 or B350_RS0121545

10. precorrin-2 C20-methyltransferase (PC20M), EC 2.1.1.130
   S-Adenosyl-L-methionine + dihydrosirohydrochlorin → S-Adenosyl-L-homocysteine + H+ + Precorrin 3 A  (cytoplasm)
   Genes: 1211113.3.278.peg

11. Cobalamin biosynthesis protein CobG (PRE3A), EC 1.14.13.83
   H+ + 0.5 O2 + Precorrin 3 A → Precorrin 3B  (cytoplasm)
   Genes: 1211113.3.280_40.peg

12. precorrin-3B C17-methyltransferase (PC17M), EC 2.1.1.131
   S-Adenosyl-L-methionine + Precorrin 3B → S-Adenosyl-L-homocysteine + 3 H+ + Precorrin 4  (cytoplasm)
   Genes: 1211113.3.1125_9.peg or 1211113.3.277_9.peg

13. precorrin-4 C11-methyltransferase (PC11M), EC 2.1.1.133
   S-Adenosyl-L-methionine + Precorrin 4 → S-Adenosyl-L-homocysteine + H+ + Precorrin 5  (cytoplasm)
   Genes: 1211113.3.1124.peg

14. sirohydrochlorin dehydrogenase (NAD) (SHCHD2), EC 1.3.1.76, 2.1.1.107
   dihydrosirohydrochlorin + NAD+ → H+ + NADH + sirohydrochlorin  (cytoplasm)
   Genes: 1211113.3.3318_2.peg or 1211113.3.4134_2.peg or 1211113.3.4962_1.peg or 1211113.3.4962_1.peg

15. sirohydrochlorin ferrochelatase (SHCHF), EC 2.1.1.107, 1.3.1.76, 4.99.1.4
   Fe2+ + sirohydrochlorin → 3 H+ + Siroheme  (cytoplasm)
   Genes: B350_RS0125790

16. Precorrin-5 C1-methyltransferase, step 2 (CPC5MT2)
   S-Adenosyl-L-methionine + Cobalt-precorrin-5b → S-Adenosyl-L-homocysteine + cobalt-precorrin 6  (cytoplasm)
   Genes: 1211113.3.282_13.peg

17. precorrin-6A reductase (CPC6R), EC 1.3.1.54
   cobalt-precorrin 6 + H+ + NADPH → cobalt-dihydro-precorrin 6 + NADP+  (cytoplasm)
   Genes: 1211113.3.283_15.peg

18. precorrin-6Y C5,15-methyltransferase (decarboxylating) (CPC6MT), EC 2.1.1.132
   2 S-Adenosyl-L-methionine + cobalt-dihydro-precorrin 6 → 2 S-Adenosyl-L-homocysteine + CO2 + cobalt-precorrin 8 + H+  (cytoplasm)
   Genes: 1211113.3.281_21_17.peg

19. precorrin-8X methylmutase (CPC8MM), EC 5.4.1.2
   cobalt-precorrin 8 ⇌ Cobyrinate  (cytoplasm)
   Genes: 1211113.3.279_24.peg

20. Cob(II)yrinate a,c-diamide synthase (glutamine-hydrolysing) (CYRDAS), EC 6.3.1.-
   2 ATP + Cobyrinate + 2 L-glutamine + H2O → 2 ADP + Cob(II)yrinate a,c diamide + 2 L-glutamate + H+ + Diphosphate  (cytoplasm)
   Genes: 1211113.3.45_27.peg

21. cob(II)yrinic acid a,c-diamide reductase (CYRDAR), EC 1.16.8.1
   2 Cob(II)yrinate a,c diamide + NADH → 2 Cob(I)yrinate a,c diamide + H+ + NAD+  (cytoplasm)
   Genes: B350_RS0100220

22. cob(I)yrinic acid a,c-diamide adenosyltransferase (CYRDAAT), EC 2.5.1.17
   ATP + Cob(I)yrinate a,c diamide + H+ → Adenosyl cobyrinate diamide + triphosphate(5-)  (cytoplasm)
   Genes: 1211113.3.3920_30.peg or 1211113.3.46_31.peg

23. adenosylcobyric acid synthase (glutamine-hydrolysing) (ADCYRS), EC 6.3.5.10
   Adenosyl cobyrinate diamide + 4 ATP + 4 L-glutamine + 4 H2O → adenosyl-cobyric acid + 4 ADP + 4 L-glutamate + 4 H+ + 4 phosphate  (cytoplasm)
   Genes: 1211113.3.41.peg

24. adenosylcobinamide-phosphate synthase (ADCPS2), EC 6.3.1.10
   adenosyl-cobyric acid + D-1-Aminopropan-2-ol O-phosphate + ATP → Adenosyl cobinamide phosphate + ADP + H+ + phosphate  (cytoplasm)
   Genes: 1211113.3.43_33.peg

25. Oxygen Independent coproporphyrinogen-III oxidase (CPPPGO2), EC 1.3.99.22
   2 S-Adenosyl-L-methionine + Coproporphyrinogen III → 2 CO2 + 2 5-Deoxyadenosine + 2 L-methionine + Protoporphyrinogen IX  (cytoplasm)
   Genes: B350_RS0110670

26. protoporphyrinogen oxidase (anaerobic) (PPPGO3), EC 1.3.3.4
   3 Fumarate + Protoporphyrinogen IX → Protoporphyrin + 3 Succinate  (cytoplasm)

27. precorrin-6A reductase (PC6AR), EC 1.3.1.54
   H+ + NADPH + Precorrin 6A → NADP+ + Precorrin 6B  (cytoplasm)
   Genes: 1211113.3.283_15.peg

28. precorrin-6Y C5,15-methyltransferase (decarboxylating) (PC6YM), EC 2.1.1.132
   2 S-Adenosyl-L-methionine + Precorrin 6B → 2 S-Adenosyl-L-homocysteine + CO2 + 2 H+ + Precorrin 8  (cytoplasm)
   Genes: 1211113.3.281_21_17.peg

29. precorrin-8X methylmutase (PC8XM), EC 5.4.1.2
   H+ + Precorrin 8 → Hydrogenobyrinate  (cytoplasm)
   Genes: 1211113.3.279_24.peg

30. Hydrogenobyrinate  <=> Hydrogenobyrinate a,c diamide (R05224), EC 6.3.5.9, 6.3.5.11
   2 ATP + 2 L-glutamine + H2O + Hydrogenobyrinate → 2 ADP + 2 L-glutamate + H+ + Hydrogenobyrinate a,c diamide + Diphosphate  (cytoplasm)
   Genes: 1211113.3.45_27.peg

31. cobaltochelatase (COCHL), EC 6.6.1.2
   ATP + Co2+ + H2O + Hydrogenobyrinate a,c diamide → ADP + Cob(II)yrinate a,c diamide + 3 H+ + phosphate  (cytoplasm)
   Genes: 1211113.3.1129_49.peg or 1211113.3.1133_48.peg or 1211113.3.1342_47.peg

32. alpha-ribazole 5-phosphate phosphatase (RZ5PP), EC 3.1.3.-
   N1-(5-Phospho-alpha-D-ribosyl)-5,6-dimethylbenzimidazole + H2O → phosphate + N1-(alpha-D-ribosyl)-5,6-dimethylbenzimidazole  (cytoplasm)
   Genes: WP_003120508.1 or B350_RS0100190

33. threonine-phosphate decarboxylase (THRPD), EC 4.1.1.81
   H+ + L-Threonine O-3-phosphate → D-1-Aminopropan-2-ol O-phosphate + CO2  (cytoplasm)
   Genes: 1211113.3.42.peg